Heme synthesis in Clostridiaceae nov ERR2221330
Subsystem of AGORA2 Clostridiaceae nov ERR2221330, a genome-scale metabolic model of Clostridiaceae nov ERR2221330, version 2.01. It holds 5 reactions and 5 genes.

- Coproporphyrinogen III + 2 H+ + O2 → 2 CO2 + 2 H2O + Protoporphyrinogen IX in the cytosol. Coproporphyrinogen Oxidase (O2 Required) (EC 1.3.3.3), encoded by ERR2221330.contigs.RAST.CDS.1267.
- L-Glutamate 1-semialdehyde ⇌ 5-Amino-4-oxopentanoate in the cytosol. glutamate-1-semialdehyde aminotransferase (EC 5.4.3.8), encoded by ERR2221330.contigs.RAST.CDS.1663.
- 2 5-Amino-4-oxopentanoate → 2 H2O + H+ + Porphobilinogen in the cytosol. Porphobilinogen Synthase (EC 4.2.1.24), encoded by ERR2221330.contigs.RAST.CDS.1662.
- H2O + 4 Porphobilinogen → Hydroxymethylbilane + 4 Ammonium in the cytosol. Hydroxymethylbilane Synthase (EC 2.5.1.61, 4.3.1.8), encoded by ERR2221330.contigs.RAST.CDS.1660.
- Hydroxymethylbilane → H2O + Uroporphyrinogen III in the cytosol. Uroporphyrinogen-Iii Synthase (EC 4.2.1.75), encoded by ERR2221330.contigs.RAST.CDS.1661.